Arginine and proline metabolism in Neisseria meningitidis serogroup B (strain M01-240149)
Subsystem of Path2Models BMID000000142824, a genome-scale metabolic model of Neisseria meningitidis serogroup B (strain M01-240149). It holds 34 reactions and 21 genes.
The model assigns no subsystems; reactions are grouped by the KEGG pathway of their KEGG reaction, so a group may be only a fragment of its pathway. Arrows are two-way because the pipeline did not curate directions.

1. 2-(Nomega-L-arginino)succinate arginine-lyase (fumarate-forming) (MNXR782_i), EC 4.3.2.1
   L-argininium(1+) + fumarate(2-) ⇌ (N(omega)-L-arginino)succinate(1-)  (intracellular)
   Genes: NMBM01240149_1460

2. L-Citrulline:L-aspartate ligase (AMP-forming) (MNXR783_i), EC 6.3.4.5
   H(+) + diphosphate(3-) + AMP + (N(omega)-L-arginino)succinate(1-) ⇌ L-citrulline zwitterion + ATP + L-aspartate(1-)  (intracellular)
   Genes: NMBM01240149_2031

3. Carbamoyl-phosphate:L-ornithine carbamoyltransferase (MNXR3940_i), EC 2.1.3.3
   H(+) + L-citrulline zwitterion + phosphate ⇌ L-ornithinium(1+) + carbamoyl phosphate(2-)  (intracellular)
   Genes: NMBM01240149_0608

4. N2-Acetyl-L-ornithine:L-glutamate N-acetyltransferase (MNXR33559_i), EC 2.3.1.35
   L-ornithinium(1+) + N-acetyl-L-glutamate(2-) ⇌ N(2)-acetyl-L-ornithine zwitterion + L-glutamate  (intracellular)
   Genes: NMBM01240149_0182

5. N2-Acetyl-L-ornithine:2-oxoglutarate aminotransferase (MNXR30610_i), EC 2.6.1.11
   2-oxoglutarate + N(2)-acetyl-L-ornithine zwitterion ⇌ 2-acetamido-5-oxopentanoate + L-glutamate  (intracellular)
   Genes: NMBM01240149_0784

6. N-acetyl-L-glutamate-5-semialdehyde:NADP+ 5-oxidoreductase (phosphrylating) (MNXR571_i), EC 1.2.1.38
   H(+) + N-acetyl-L-gamma-glutamyl phosphate(3-) + NADPH ⇌ 2-acetamido-5-oxopentanoate + NADP(+) + phosphate  (intracellular)
   Genes: NMBM01240149_0400

7. L-Glutamate:NADP+ oxidoreductase (deaminating) (MNXR33333_i), EC 1.4.1.13, 1.4.1.2, 1.4.1.3, 1.4.1.4
   H2O + NADP(+) + L-glutamate ⇌ H(+) + NH4(+) + 2-oxoglutarate + NADPH  (intracellular)
   Genes: NMBM01240149_0477 or NMBM01240149_0690

8. L-glutamate:NAD+ oxidoreductase (deaminating) (MNXR32818_i), EC 1.4.1.2, 1.4.1.3, 1.4.1.4
   H2O + NAD(+) + L-glutamate ⇌ H(+) + NADH(2-) + NH4(+) + 2-oxoglutarate  (intracellular)
   Genes: NMBM01240149_0690 or NMBM01240149_0477

9. (S)-1-pyrroline-5-carboxylate:NAD+ oxidoreductase (MNXR32068_i), EC 1.5.1.-, 1.5.1.12
   2 H2O + (S)-1-pyrroline-5-carboxylate + NAD(+) ⇌ H(+) + NADH(2-) + L-glutamate  (intracellular)
   Genes: NMBM01240149_1688

10. L-Glutamate:ammonia ligase (ADP-forming) (MNXR32767_i), EC 6.3.1.2
   H(+) + L-glutamine zwitterion + ADP + phosphate ⇌ NH4(+) + ATP + L-glutamate  (intracellular)
   Genes: NMBM01240149_1725

11. (S)-1-pyrroline-5-carboxylate:NADP+ oxidoreductase (MNXR32829_i), EC 1.5.1.12
   2 H2O + (S)-1-pyrroline-5-carboxylate + NADP(+) ⇌ H(+) + NADPH + L-glutamate  (intracellular)
   Genes: NMBM01240149_1688

12. acetyl-CoA:L-glutamate N-acetyltransferase (MNXR30582_i), EC 2.1.4.1, 2.3.1.1
   H(+) + CoA + N-acetyl-L-glutamate(2-) ⇌ acetyl-CoA(4-) + L-glutamate  (intracellular)
   Genes: NMBM01240149_0182 or NMBM01240149_0313

13. L-Glutamate 5-semialdehyde:NAD+ oxidoreductase (MNXR32297_i), EC 1.5.1.12
   H2O + L-glutamic 5-semialdehyde zwitterion + NAD(+) ⇌ 2 H(+) + NADH(2-) + L-glutamate  (intracellular)
   Genes: NMBM01240149_1688

14. ATP:L-glutamate 5-phosphotransferase (MNXR32778_i), EC 2.7.2.11
   ATP + L-glutamate ⇌ L-gamma-glutamyl phosphate(2-) + ADP  (intracellular)
   Genes: NMBM01240149_1047

15. L-glutamate-5-semialdehyde:NADP+ 5-oxidoreductase (phosphorylating) (MNXR2454_i), EC 1.2.1.41
   H(+) + L-gamma-glutamyl phosphate(2-) + NADPH ⇌ L-glutamic 5-semialdehyde zwitterion + NADP(+) + phosphate  (intracellular)
   Genes: NMBM01240149_1048

16. L-Proline:NADP+ 5-oxidoreductase (MNXR55820_i), EC 1.5.1.2
   2 H(+) + (S)-1-pyrroline-5-carboxylate + NADPH ⇌ L-proline + NADP(+)  (intracellular)
   Genes: NMBM01240149_0049 or NMBM01240149_1688

17. trans-4-Hydroxy-L-proline:NADP+ 5-oxidoreductase (MNXR3012_i), EC 1.5.1.12, 1.5.1.2
   H(+) + H(+) + NADPH + 1-pyrroline-3-hydroxy-5-carboxylate ⇌ NADP(+) + trans-4-hydroxy-L-proline zwitterion  (intracellular)
   Genes: NMBM01240149_0049

18. trans-4-Hydroxy-L-proline:NAD+ 5-oxidoreductase (MNXR3011_i), EC 1.5.1.12, 1.5.1.2
   H(+) + H(+) + NADH(2-) + 1-pyrroline-3-hydroxy-5-carboxylate ⇌ NAD(+) + trans-4-hydroxy-L-proline zwitterion  (intracellular)
   Genes: NMBM01240149_0049

19. trans-4-Hydroxy-L-proline:(acceptor) oxidoreductase (MNXR59472_i), EC 1.5.-.-, 1.5.1.12, 1.5.99.8
   H(+) + FADH2 + 1-pyrroline-3-hydroxy-5-carboxylate ⇌ trans-4-hydroxy-L-proline zwitterion + FAD  (intracellular)
   Genes: NMBM01240149_0049

20. L-Proline:NAD+ 5-oxidoreductase (MNXR4062_i), EC 1.5.1.2, 1.5.99.8
   H(+) + H(+) + NADH(2-) + (S)-1-pyrroline-5-carboxylate ⇌ L-proline + NAD(+)  (intracellular)
   Genes: NMBM01240149_0049 or NMBM01240149_1688

21. L-1-Pyrroline-3-hydroxy-5-carboxylate:NAD+ oxidoreductase (MNXR26532_i), EC 1.5.1.-, 1.5.1.12
   2 H2O + NAD(+) + 1-pyrroline-3-hydroxy-5-carboxylate ⇌ H(+) + NADH(2-) + 4-hydroxy-L-glutamate(1-)  (intracellular)
   Genes: NMBM01240149_1688

22. L-1-Pyrroline-3-hydroxy-5-carboxylate:NADP+ oxidoreductase (MNXR26535_i), EC 1.5.1.12
   2 H2O + NADP(+) + 1-pyrroline-3-hydroxy-5-carboxylate ⇌ H(+) + 4-hydroxy-L-glutamate(1-) + NADPH  (intracellular)
   Genes: NMBM01240149_1688

23. L-erythro-4-Hydroxyglutamate:NAD+ oxidoreductase (MNXR54919_i), EC 1.5.1.12, 1.5.99.8
   H2O + L-4-hydroxyglutamate semialdehyde + NAD(+) ⇌ 2 H(+) + NADH(2-) + 4-hydroxy-L-glutamate(1-)  (intracellular)
   Genes: NMBM01240149_1688

24. L-proline:(acceptor) oxidoreductase (MNXR56693_i), EC 1.5.99.8
   H(+) + AH2 + (S)-1-pyrroline-5-carboxylate ⇌ L-proline + an oxidized electron acceptor  (intracellular)
   Genes: NMBM01240149_1688 or NMBM01240149_0049

25. R00135 (MNXR59113_i), EC 3.4.11.5
   H2O + a peptide ⇌ L-proline + a peptide  (intracellular)
   Genes: NMBM01240149_1160

26. L-Glutamine amidohydrolase (MNXR32746_i), EC 1.4.1.13, 1.4.7.1, 3.5.1.2, 3.5.1.38, 4.3.3.6, 6.3.5.4, 6.3.5.5
   H2O + L-glutamine zwitterion ⇌ NH4(+) + L-glutamate  (intracellular)
   Genes: NMBM01240149_1725

27. R07415 (MNXR2613_i), EC 1.4.3.-
   gamma-L-glutamylputrescinium(1+) + H2O + dioxygen ⇌ gamma-glutamyl-gamma-aminobutyraldehyde + NH4(+) + hydrogen peroxide  (intracellular)
   Genes: NMBM01240149_1481

28. N2-Acetyl-L-ornithine amidohydrolase (MNXR437_i), EC 3.5.1.14, 3.5.1.16
   H2O + N(2)-acetyl-L-ornithine zwitterion ⇌ L-ornithinium(1+) + acetate  (intracellular)
   Genes: NMBM01240149_0182

29. ATP:N-acetyl-L-glutamate 5-phosphotransferase (MNXR382_i), EC 2.7.2.8
   ATP + N-acetyl-L-glutamate(2-) ⇌ N-acetyl-L-gamma-glutamyl phosphate(3-) + ADP  (intracellular)
   Genes: NMBM01240149_1042

30. D-4-Hydroxy-2-oxoglutarate glyoxylate-lyase (MNXR56317_i), EC 4.1.1.3, 4.1.2.14, 4.1.3.16
   pyruvate + glyoxylate ⇌ D-4-hydroxy-2-oxoglutarate  (intracellular)
   Genes: NMBM01240149_0761

31. L-arginine carboxy-lyase (agmatine-forming) (MNXR778_i), EC 4.1.1.19
   H(+) + L-argininium(1+) ⇌ CO(2) + agmatinium(2+)  (intracellular)
   Genes: NMBM01240149_1622

32. Agmatine amidinohydrolase (MNXR558_i), EC 3.5.3.11
   H2O + agmatinium(2+) ⇌ urea + putrescine  (intracellular)
   Genes: NMBM01240149_1621

33. S-adenosylmethioninamine:putrescine 3-aminopropyltransferase (MNXR4892_i), EC 2.5.1.16
   H(+) + spermidine(3+) + 5'-S-methyl-5'-thioadenosine ⇌ putrescine + S-adenosylmethioninaminium  (intracellular)
   Genes: NMBM01240149_1227

34. S-adenosylmethioninamine:spermidine 3-aminopropyltransferase (MNXR4895_i), EC 2.5.1.16, 2.5.1.22
   H(+) + 5'-S-methyl-5'-thioadenosine + spermine(4+) ⇌ spermidine(3+) + S-adenosylmethioninaminium  (intracellular)
   Genes: NMBM01240149_1227